Metabolic pathways - Yersinia pestis Pestoides F (biovar Antiqua) (part 3 of 9)
KEGG pathway ypp01100
Organism: Yersinia pestis Pestoides F (biovar Antiqua) (Prokaryotes > Bacteria > Enterobacteria > Yersinia)
Genes are placed on KEGG's reference pathway by orthology. The organism may not use every step.

[Gluconeogenesis, oxaloacetate => fructose-6P (module M00003, complete in this genome)]
Step 2: Phosphoenolpyruvate <=> 2-Phospho-D-glycerate. Reaction R00658 (YPDSF_2983), as in step 9 of module M00001.
Step 3: 2-Phospho-D-glycerate <=> 3-Phospho-D-glycerate. Reaction R01518 (YPDSF_2564, YPDSF_3841, YPDSF_3179), as in step 8 of module M00001.
Step 4: 3-Phospho-D-glycerate <=> 3-Phospho-D-glyceroyl phosphate. Reaction R01512 (YPDSF_0592), as in step 7 of module M00001.
Step 5: 3-Phospho-D-glyceroyl phosphate <=> D-Glyceraldehyde 3-phosphate. Reaction R01061 (YPDSF_0977), as in step 6 of module M00001.
Step 6: D-Glyceraldehyde 3-phosphate <=> Glycerone phosphate. Reaction R01015 (YPDSF_3818), as in step 5 of module M00001.
Step 7: Glycerone phosphate + D-Glyceraldehyde 3-phosphate <=> D-Fructose 1,6-bisphosphate. Reaction R01068 (YPDSF_0593, YPDSF_3324), as in step 4 of module M00001.
Step 8: D-Fructose 1,6-bisphosphate <=> D-Fructose 6-phosphate. D-Fructose 1,6-bisphosphate + H2O <=> D-Fructose 6-phosphate + Orthophosphate (R00762, EC 3.1.3.11). Catalysed by fructose-1,6-bisphosphatase II: YPDSF_3814; fructose-1,6-bisphosphatase I: YPDSF_3569.

[Siroheme biosynthesis, glutamyl-tRNA => siroheme (module M00846, complete in this genome)]
Step 1: L-Glutamyl-tRNA(Glu) <=> (S)-4-Amino-5-oxopentanoate. Reaction R04109 (YPDSF_1102), as in step 2 of module M00121.
Step 2: (S)-4-Amino-5-oxopentanoate <=> 5-Aminolevulinate. Reaction R02272 (YPDSF_2968), as in step 3 of module M00121.
Step 3: 5-Aminolevulinate <=> Porphobilinogen. Reaction R00036 (YPDSF_3391), as in step 4 of module M00121.
Step 4: Porphobilinogen <=> Hydroxymethylbilane. Reaction R00084 (YPDSF_3467), as in step 5 of module M00121.
Step 5: Hydroxymethylbilane <=> Uroporphyrinogen III. Reaction R03165 (YPDSF_3468), as in step 6 of module M00121.
Step 6: Uroporphyrinogen III <=> Precorrin 2. 2 S-Adenosyl-L-methionine + Uroporphyrinogen III <=> 2 S-Adenosyl-L-homocysteine + Precorrin 2 (R03194, EC 2.1.1.107). Catalysed by uroporphyrin-III C-methyltransferase / precorrin-2 dehydrogenase / sirohydrochlorin ferrochelatase: YPDSF_0085, YPDSF_2993; uroporphyrin-III C-methyltransferase: YPDSF_3469.
Step 7: Precorrin 2 <=> Sirohydrochlorin. Precorrin 2 + NAD+ <=> Sirohydrochlorin + NADH + H+ (R03947, EC 1.3.1.76). Catalysed by uroporphyrin-III C-methyltransferase / precorrin-2 dehydrogenase / sirohydrochlorin ferrochelatase: YPDSF_0085, YPDSF_2993.
Step 8: Sirohydrochlorin <=> Siroheme. Siroheme + 2 H+ <=> Fe2+ + Sirohydrochlorin (R02864, EC 4.99.1.4). Catalysed by uroporphyrin-III C-methyltransferase / precorrin-2 dehydrogenase / sirohydrochlorin ferrochelatase: YPDSF_0085, YPDSF_2993.

[Ubiquinone biosynthesis, O2-independent, prokaryotes, chorismate (+ polyprenyl-PP) => ubiquinol (module M00989, complete in this genome)]
Step 1: Chorismate <=> 4-Hydroxybenzoate. Reaction R01302 (YPDSF_3661), as in step 1 of module M00117.
Step 2: 4-Hydroxybenzoate + all-trans-Polyprenyl diphosphate <=> 4-Hydroxy-3-polyprenylbenzoate. Reaction R05000 (YPDSF_3660), as in step 2 of module M00117.
Step 3: 4-Hydroxy-3-polyprenylbenzoate <=> 2-Polyprenylphenol. Reaction R04985 (YPDSF_3389, YPDSF_1988), as in step 3 of module M00117.
Step 4: 2-Polyprenylphenol <=> 2-Polyprenyl-6-hydroxyphenol. 2-Polyprenylphenol + Prephenate + Acceptor <=> 2-Polyprenyl-6-hydroxyphenol + Phenylpyruvate + CO2 + Reduced acceptor (R13439, EC 1.97.1.15). Catalysed by 2-(all-trans-polyprenyl)phenol 6-hydroxylase (prephenate) UbiU: YPDSF_3289; 2-(all-trans-polyprenyl)phenol 6-hydroxylase (prephenate) UbiV: YPDSF_3290.
Step 5: 2-Polyprenyl-6-hydroxyphenol <=> 2-Polyprenyl-6-methoxyphenol. Reaction R08769 (YPDSF_2478), as in step 5 of module M00117.
Step 6: 2-Polyprenyl-6-methoxyphenol <=> 2-Methoxy-6-all-trans-polyprenyl-1,4-benzoquinol. 2-Polyprenyl-6-methoxyphenol + Prephenate + Acceptor <=> 2-Methoxy-6-all-trans-polyprenyl-1,4-benzoquinol + Phenylpyruvate + CO2 + Reduced acceptor (R13440, EC 1.97.1.15). Catalysed by 2-(all-trans-polyprenyl)phenol 6-hydroxylase (prephenate) UbiU: YPDSF_3289; 2-(all-trans-polyprenyl)phenol 6-hydroxylase (prephenate) UbiV: YPDSF_3290.
Step 7: 2-Methoxy-6-all-trans-polyprenyl-1,4-benzoquinol <=> 5-Methoxy-2-methyl-3-(all-trans-polyprenyl)benzene-1,4-diol. Reaction R09737 (YPDSF_3398), as in step 7 of module M00117.
Step 8: 5-Methoxy-2-methyl-3-(all-trans-polyprenyl)benzene-1,4-diol <=> 3-Demethylubiquinol. 5-Methoxy-2-methyl-3-(all-trans-polyprenyl)benzene-1,4-diol + Prephenate + Acceptor <=> 3-Demethylubiquinol + Phenylpyruvate + CO2 + Reduced acceptor (R13441, EC 1.97.1.15). Catalysed by 2-(all-trans-polyprenyl)phenol 6-hydroxylase (prephenate) UbiU: YPDSF_3289; 2-(all-trans-polyprenyl)phenol 6-hydroxylase (prephenate) UbiV: YPDSF_3290.
Step 9: 3-Demethylubiquinol <=> Ubiquinol. Reaction R12657 (YPDSF_2478), as in step 9 of module M00117.

[PreQ1 biosynthesis, GTP => 7-Aminomethyl-7-deazaguanine (module M00988, complete in this genome)]
Step 1: GTP <=> Formamidopyrimidine nucleoside triphosphate. Reaction R00428 (YPDSF_1472), as in step 1 of module M00126.
Step 2: Formamidopyrimidine nucleoside triphosphate <=> 2,5-Diaminopyrimidine nucleoside triphosphate. Reaction R05046 (YPDSF_1472), as in step 2 of module M00126.
Step 3: 2,5-Diaminopyrimidine nucleoside triphosphate <=> 2,5-Diamino-6-(5'-triphosphoryl-3',4'-trihydroxy-2'-oxopentyl)-amino-4-oxopyrimidine. Reaction R05048 (YPDSF_1472), as in step 3 of module M00126.
Step 4: 2,5-Diamino-6-(5'-triphosphoryl-3',4'-trihydroxy-2'-oxopentyl)-amino-4-oxopyrimidine <=> 7,8-Dihydroneopterin 3'-triphosphate. Reaction R04639 (YPDSF_1472), as in step 4 of module M00126.
Step 5: 7,8-Dihydroneopterin 3'-triphosphate <=> 6-Carboxy-5,6,7,8-tetrahydropterin. 7,8-Dihydroneopterin 3'-triphosphate + H2O <=> 6-Carboxy-5,6,7,8-tetrahydropterin + Acetaldehyde + Triphosphate (R09959, EC 4.1.2.50). Catalysed by 6-pyruvoyltetrahydropterin/6-carboxytetrahydropterin synthase: YPDSF_2986.
Step 6: 6-Carboxy-5,6,7,8-tetrahydropterin <=> 7-Carboxy-7-carbaguanine. 6-Carboxy-5,6,7,8-tetrahydropterin <=> 7-Carboxy-7-carbaguanine + Ammonia (R10002, EC 4.3.99.3). Catalysed by 7-carboxy-7-deazaguanine synthase: YPDSF_2985.
Step 7: 7-Carboxy-7-carbaguanine <=> 7-Cyano-7-carbaguanine. 2 ATP + Ammonia + 7-Carboxy-7-carbaguanine <=> 2 AMP + 2 Diphosphate + 7-Cyano-7-carbaguanine (R09978, EC 6.3.4.20). Catalysed by 7-cyano-7-deazaguanine synthase: YPDSF_2785.
Step 8: 7-Cyano-7-carbaguanine <=> 7-Aminomethyl-7-carbaguanine. 7-Aminomethyl-7-carbaguanine + 2 NADP+ <=> 7-Cyano-7-carbaguanine + 2 NADPH + 2 H+ (R07605, EC 1.7.1.13). Catalysed by 7-cyano-7-deazaguanine reductase: YPDSF_1679.

[Shikimate pathway, phosphoenolpyruvate + erythrose-4P => chorismate (module M00022, complete in this genome)]
Step 1: Phosphoenolpyruvate + D-Erythrose 4-phosphate <=> 2-Dehydro-3-deoxy-D-arabino-heptonate 7-phosphate. Phosphoenolpyruvate + D-Erythrose 4-phosphate + H2O <=> 2-Dehydro-3-deoxy-D-arabino-heptonate 7-phosphate + Orthophosphate (R01826, EC 2.5.1.54). Catalysed by 3-deoxy-7-phosphoheptulonate synthase: YPDSF_0738, YPDSF_3074.
Step 2: 2-Dehydro-3-deoxy-D-arabino-heptonate 7-phosphate <=> 3-Dehydroquinate. 2-Dehydro-3-deoxy-D-arabino-heptonate 7-phosphate <=> 3-Dehydroquinate + Orthophosphate (R03083, EC 4.2.3.4). Catalysed by 3-dehydroquinate synthase: YPDSF_0079.
Step 3: 3-Dehydroquinate <=> 3-Dehydroshikimate. 3-Dehydroquinate <=> 3-Dehydroshikimate + H2O (R03084, EC 4.2.1.10). Catalysed by 3-dehydroquinate dehydratase II: YPDSF_0267.
Step 4: 3-Dehydroshikimate <=> Shikimate. Shikimate + NADP+ <=> 3-Dehydroshikimate + NADPH + H+ (R02413, EC 1.1.1.25). Catalysed by shikimate dehydrogenase: YPDSF_0169, YPDSF_1837.
Step 5: Shikimate <=> Shikimate 3-phosphate. ATP + Shikimate <=> ADP + Shikimate 3-phosphate (R02412, EC 2.7.1.71). Catalysed by shikimate kinase: YPDSF_0078, YPDSF_2844.
Step 6: Shikimate 3-phosphate <=> 5-O-(1-Carboxyvinyl)-3-phosphoshikimate. Phosphoenolpyruvate + Shikimate 3-phosphate <=> Orthophosphate + 5-O-(1-Carboxyvinyl)-3-phosphoshikimate (R03460, EC 2.5.1.19). Catalysed by 3-phosphoshikimate 1-carboxyvinyltransferase: YPDSF_2305.
Step 7: 5-O-(1-Carboxyvinyl)-3-phosphoshikimate <=> Chorismate. 5-O-(1-Carboxyvinyl)-3-phosphoshikimate <=> Chorismate + Orthophosphate (R01714, EC 4.2.3.5). Catalysed by chorismate synthase: YPDSF_2009.

[Pyridoxal phosphate biosynthesis, erythrose-4P => pyridoxal-P (module M00124, complete in this genome)]
Step 1: D-Erythrose 4-phosphate <=> 4-Phospho-D-erythronate. D-Erythrose 4-phosphate + NAD+ + H2O <=> 4-Phospho-D-erythronate + NADH + H+ (R01825, EC 1.2.1.72). Catalysed by D-erythrose 4-phosphate dehydrogenase: YPDSF_0591.
Step 2: 4-Phospho-D-erythronate <=> 2-Oxo-3-hydroxy-4-phosphobutanoate. 4-Phospho-D-erythronate + NAD+ <=> 2-Oxo-3-hydroxy-4-phosphobutanoate + NADH + H+ (R04210, EC 1.1.1.290). Catalysed by erythronate-4-phosphate dehydrogenase: YPDSF_1997.
Step 3: 2-Oxo-3-hydroxy-4-phosphobutanoate <=> O-Phospho-4-hydroxy-L-threonine. O-Phospho-4-hydroxy-L-threonine + 2-Oxoglutarate <=> 2-Oxo-3-hydroxy-4-phosphobutanoate + L-Glutamate (R05085, EC 2.6.1.52). Catalysed by phosphoserine aminotransferase: YPDSF_2306.
Step 4: O-Phospho-4-hydroxy-L-threonine <=> 2-Amino-3-oxo-4-phosphonooxybutyrate. O-Phospho-4-hydroxy-L-threonine + NAD+ <=> 2-Amino-3-oxo-4-phosphonooxybutyrate + NADH + H+ (R05681, EC 1.1.1.262). Catalysed by 4-hydroxythreonine-4-phosphate dehydrogenase: YPDSF_3141.
Step 5: 2-Amino-3-oxo-4-phosphonooxybutyrate <=> 3-Amino-2-oxopropyl phosphate. 2-Amino-3-oxo-4-phosphonooxybutyrate <=> 3-Amino-2-oxopropyl phosphate + CO2 (R07406, EC 1.1.1.262). Catalysed by 4-hydroxythreonine-4-phosphate dehydrogenase: YPDSF_3141.
Step 6: 3-Amino-2-oxopropyl phosphate <=> Pyridoxine phosphate. 3-Amino-2-oxopropyl phosphate + 1-Deoxy-D-xylulose 5-phosphate <=> Pyridoxine phosphate + Orthophosphate + 2 H2O (R05838, EC 2.6.99.2). Catalysed by pyridoxine 5-phosphate synthase: YPDSF_1550.
Step 7: Pyridoxine phosphate <=> Pyridoxal phosphate. Pyridoxine phosphate + Oxygen <=> Hydrogen peroxide + Pyridoxal phosphate (R00278, EC 1.4.3.5). Catalysed by pyridoxamine 5'-phosphate oxidase: YPDSF_0776.

[UDP-MurNAc biosynthesis, Fru-6P => UDP-MurNAc (module M00995, complete in this genome)]
Step 1: D-Fructose 6-phosphate <=> D-Glucosamine 6-phosphate. L-Glutamine + D-Fructose 6-phosphate <=> L-Glutamate + D-Glucosamine 6-phosphate (R00768, EC 2.6.1.16). Catalysed by glutamine---fructose-6-phosphate transaminase (isomerizing): YPDSF_3917.
Step 2: D-Glucosamine 6-phosphate <=> alpha-D-Glucosamine 1-phosphate. alpha-D-Glucosamine 1-phosphate <=> D-Glucosamine 6-phosphate (R02060, EC 5.4.2.10). Catalysed by phosphoglucosamine mutase: YPDSF_3549.
Step 3: alpha-D-Glucosamine 1-phosphate <=> N-Acetyl-alpha-D-glucosamine 1-phosphate. Acetyl-CoA + alpha-D-Glucosamine 1-phosphate <=> CoA + N-Acetyl-alpha-D-glucosamine 1-phosphate (R05332, EC 2.3.1.157). Catalysed by bifunctional UDP-N-acetylglucosamine pyrophosphorylase / glucosamine-1-phosphate N-acetyltransferase: YPDSF_3916.
Step 4: N-Acetyl-alpha-D-glucosamine 1-phosphate <=> UDP-N-acetyl-alpha-D-glucosamine. UTP + N-Acetyl-alpha-D-glucosamine 1-phosphate <=> Diphosphate + UDP-N-acetyl-alpha-D-glucosamine (R00416, EC 2.7.7.23). Catalysed by bifunctional UDP-N-acetylglucosamine pyrophosphorylase / glucosamine-1-phosphate N-acetyltransferase: YPDSF_3916.
Step 5: UDP-N-acetyl-alpha-D-glucosamine <=> UDP-N-acetyl-3-(1-carboxyvinyl)-D-glucosamine. Phosphoenolpyruvate + UDP-N-acetyl-alpha-D-glucosamine <=> UDP-N-acetyl-3-(1-carboxyvinyl)-D-glucosamine + Orthophosphate (R00660, EC 2.5.1.7). Catalysed by UDP-N-acetylglucosamine 1-carboxyvinyltransferase: YPDSF_0328.
Step 6: UDP-N-acetyl-3-(1-carboxyvinyl)-D-glucosamine <=> UDP-N-acetylmuramate. UDP-N-acetylmuramate + NAD+ <=> UDP-N-acetyl-3-(1-carboxyvinyl)-D-glucosamine + NADH + H+ (R03191, EC 1.3.1.98). Catalysed by UDP-N-acetylmuramate dehydrogenase: YPDSF_3381. Alternatively: UDP-N-acetylmuramate + NADP+ <=> UDP-N-acetyl-3-(1-carboxyvinyl)-D-glucosamine + NADPH + H+ (R03192, EC 1.3.1.98). Catalysed by UDP-N-acetylmuramate dehydrogenase: YPDSF_3381.

[Tryptophan biosynthesis, chorismate => tryptophan (module M00023, complete in this genome)]
Step 1: Chorismate <=> Anthranilate. Chorismate + Ammonia <=> Anthranilate + Pyruvate + H2O (R00985, EC 4.1.3.27). Catalysed by anthranilate synthase component I: YPDSF_0925; anthranilate synthase component II: YPDSF_0926. Alternatively: Chorismate + L-Glutamine <=> Anthranilate + Pyruvate + L-Glutamate (R00986, EC 4.1.3.27). Catalysed by anthranilate synthase component I: YPDSF_0925; anthranilate synthase component II: YPDSF_0926.
Step 2: Anthranilate <=> N-(5-Phospho-D-ribosyl)anthranilate. N-(5-Phospho-D-ribosyl)anthranilate + Diphosphate <=> Anthranilate + 5-Phospho-alpha-D-ribose 1-diphosphate (R01073, EC 2.4.2.18). Catalysed by anthranilate phosphoribosyltransferase: YPDSF_0927.
Step 3: N-(5-Phospho-D-ribosyl)anthranilate <=> 1-(2-Carboxyphenylamino)-1-deoxy-D-ribulose 5-phosphate (R03509, EC 5.3.1.24). Catalysed by indole-3-glycerol phosphate synthase / phosphoribosylanthranilate isomerase: YPDSF_0928.
Step 4: 1-(2-Carboxyphenylamino)-1-deoxy-D-ribulose 5-phosphate <=> Indoleglycerol phosphate. 1-(2-Carboxyphenylamino)-1-deoxy-D-ribulose 5-phosphate <=> Indoleglycerol phosphate + CO2 + H2O (R03508, EC 4.1.1.48). Catalysed by indole-3-glycerol phosphate synthase / phosphoribosylanthranilate isomerase: YPDSF_0928.
Step 5: Indoleglycerol phosphate <=> L-Tryptophan. L-Serine + Indoleglycerol phosphate <=> L-Tryptophan + D-Glyceraldehyde 3-phosphate + H2O (R02722, EC 4.2.1.20). Catalysed by tryptophan synthase alpha chain: YPDSF_0930; tryptophan synthase beta chain: YPDSF_0929.

[De novo pyrimidine biosynthesis, glutamine (+ PRPP) => UMP (module M00051, complete in this genome)]
Step 1: L-Glutamine <=> Carbamoyl phosphate. 2 ATP + L-Glutamine + HCO3- + H2O <=> 2 ADP + Orthophosphate + L-Glutamate + Carbamoyl phosphate (R00575, EC 6.3.5.5). Catalysed by carbamoyl-phosphate synthase large subunit: YPDSF_3151; carbamoyl-phosphate synthase small subunit: YPDSF_3152.
Step 2: Carbamoyl phosphate <=> N-Carbamoyl-L-aspartate. Carbamoyl phosphate + L-Aspartate <=> Orthophosphate + N-Carbamoyl-L-aspartate (R01397, EC 2.1.3.2). Catalysed by aspartate carbamoyltransferase catalytic subunit: YPDSF_0309; aspartate carbamoyltransferase regulatory subunit: YPDSF_0308.
Step 3: N-Carbamoyl-L-aspartate <=> (S)-Dihydroorotate. (S)-Dihydroorotate + H2O <=> N-Carbamoyl-L-aspartate (R01993, EC 3.5.2.3). Catalysed by dihydroorotase: YPDSF_1859.
Step 4: (S)-Dihydroorotate <=> Orotate. (S)-Dihydroorotate + Quinone <=> Orotate + Hydroquinone (R01868, EC 1.3.5.2). Catalysed by dihydroorotate dehydrogenase: YPDSF_2280.
Step 5: Orotate + 5-Phospho-alpha-D-ribose 1-diphosphate <=> Orotidine 5'-phosphate. Orotidine 5'-phosphate + Diphosphate <=> Orotate + 5-Phospho-alpha-D-ribose 1-diphosphate (R01870, EC 2.4.2.10). Catalysed by orotate phosphoribosyltransferase: YPDSF_3860.
Step 6: Orotidine 5'-phosphate <=> UMP. Orotidine 5'-phosphate <=> UMP + CO2 (R00965, EC 4.1.1.23). Catalysed by orotidine-5'-phosphate decarboxylase: YPDSF_0907.

[Glyoxylate cycle (module M00012, complete in this genome)]
Step 1: Acetyl-CoA + Oxaloacetate <=> Citrate. Reaction R00351 (YPDSF_2589), as in step 1 of module M00009.
Step 2: Citrate <=> cis-Aconitate. Reaction R01325 (YPDSF_2940, YPDSF_0913), as in step 2 of module M00009.
Step 3: cis-Aconitate <=> Isocitrate. Reaction R01900 (YPDSF_2940, YPDSF_0913), as in step 2 of module M00009.
Step 4: Isocitrate <=> Glyoxylate. Isocitrate <=> Succinate + Glyoxylate (R00479, EC 4.1.3.1). Catalysed by isocitrate/methylisocitrate lyase: YPDSF_0174.
Step 5: Acetyl-CoA + Glyoxylate <=> (S)-Malate. (S)-Malate + CoA <=> Acetyl-CoA + H2O + Glyoxylate (R00472, EC 2.3.3.9). Catalysed by malate synthase: YPDSF_0173.
Step 6: (S)-Malate <=> Oxaloacetate. Reaction R00342 (YPDSF_3565), as in step 10 of module M00009.

[Und-P-alpha-L-Ara4N biosynthesis, UDP-Glc => UDP-L-Ara4FN => Und-P-alpha-L-Ara4N (module M00761, complete in this genome)]
Step 1: UDP-glucose <=> UDP-glucuronate. UDP-glucose + H2O + 2 NAD+ <=> UDP-glucuronate + 2 NADH + 2 H+ (R00286, EC 1.1.1.22). Catalysed by UDPglucose 6-dehydrogenase: YPDSF_0960.
Step 2: UDP-glucuronate <=> UDP-L-Ara4O. UDP-glucuronate + NAD+ <=> UDP-L-Ara4O + CO2 + NADH + H+ (R07658, EC 1.1.1.305). Catalysed by UDP-4-amino-4-deoxy-L-arabinose formyltransferase / UDP-glucuronic acid dehydrogenase (UDP-4-keto-hexauronic acid decarboxylating): YPDSF_0730.
Step 3: UDP-L-Ara4O <=> UDP-L-Ara4N. UDP-L-Ara4O + L-Glutamate <=> UDP-L-Ara4N + 2-Oxoglutarate (R07659, EC 2.6.1.87). Catalysed by UDP-4-amino-4-deoxy-L-arabinose-oxoglutarate aminotransferase: YPDSF_0728.
Step 4: UDP-L-Ara4N <=> UDP-L-Ara4FN. 10-Formyltetrahydrofolate + UDP-L-Ara4N <=> Tetrahydrofolate + UDP-L-Ara4FN (R07660, EC 2.1.2.13). Catalysed by UDP-4-amino-4-deoxy-L-arabinose formyltransferase / UDP-glucuronic acid dehydrogenase (UDP-4-keto-hexauronic acid decarboxylating): YPDSF_0730.
Step 5: UDP-L-Ara4FN <=> Undecaprenyl phosphate alpha-L-Ara4FN. UDP-L-Ara4FN + di-trans,poly-cis-Undecaprenyl phosphate <=> Undecaprenyl phosphate alpha-L-Ara4FN + UDP (R07661, EC 2.4.2.53). Catalysed by undecaprenyl-phosphate 4-deoxy-4-formamido-L-arabinose transferase: YPDSF_0729.
Step 6: Undecaprenyl phosphate alpha-L-Ara4FN <=> Undecaprenyl phosphate alpha-L-Ara4N. Undecaprenyl phosphate alpha-L-Ara4FN + H2O <=> Undecaprenyl phosphate alpha-L-Ara4N + Formate (R07662, EC 3.5.1.-). Catalysed by undecaprenyl phosphate-alpha-L-ara4FN deformylase: YPDSF_0731.

[Pyrimidine deoxyribonucleotide biosynthesis, UDP => dTTP (module M00938, complete in this genome)]
Step 1: UDP <=> dUDP. Reaction R02018 (YPDSF_1623, YPDSF_2479, YPDSF_4071, YPDSF_1624, YPDSF_2480, YPDSF_4070), as in step 7 of module M00053.
Step 2: dUDP <=> dUTP. Reaction R02331 (YPDSF_2228), as in step 8 of module M00053.
Step 3: dUTP <=> dUMP. dUTP + H2O <=> dUMP + Diphosphate (R02100, EC 3.6.1.23). Catalysed by dUTP diphosphatase: YPDSF_3858.
Step 4: dUMP <=> dTMP. dUMP + 5,10-Methylenetetrahydrofolate <=> Dihydrofolate + dTMP (R02101, EC 2.1.1.45). Catalysed by thymidylate synthase: YPDSF_1702.
Step 5: dTMP <=> dTDP. ATP + dTMP <=> ADP + dTDP (R02094, EC 2.7.4.9). Catalysed by dTMP kinase: YPDSF_1842.
Step 6: dTDP <=> dTTP. ATP + dTDP <=> ADP + dTTP (R02093, EC 2.7.4.6). Catalysed by nucleoside-diphosphate kinase: YPDSF_2228.

[Ornithine biosynthesis, glutamate => ornithine (module M00028, complete in this genome)]
Step 1: L-Glutamate <=> N-Acetyl-L-glutamate. Acetyl-CoA + L-Glutamate <=> CoA + N-Acetyl-L-glutamate (R00259, EC 2.3.1.1). Catalysed by amino-acid N-acetyltransferase: YPDSF_1693.
Step 2: N-Acetyl-L-glutamate <=> N-Acetyl-L-glutamate 5-phosphate. ATP + N-Acetyl-L-glutamate <=> ADP + N-Acetyl-L-glutamate 5-phosphate (R02649, EC 2.7.2.8). Catalysed by acetylglutamate kinase: YPDSF_3536.
Step 3: N-Acetyl-L-glutamate 5-phosphate <=> N-Acetyl-L-glutamate 5-semialdehyde. N-Acetyl-L-glutamate 5-semialdehyde + Orthophosphate + NADP+ <=> N-Acetyl-L-glutamate 5-phosphate + NADPH + H+ (R03443, EC 1.2.1.38). Catalysed by N-acetyl-gamma-glutamyl-phosphate reductase: YPDSF_3537.
Step 4: N-Acetyl-L-glutamate 5-semialdehyde <=> N-Acetylornithine. N-Acetylornithine + 2-Oxoglutarate <=> N-Acetyl-L-glutamate 5-semialdehyde + L-Glutamate (R02283, EC 2.6.1.11). Catalysed by acetylornithine/N-succinyldiaminopimelate aminotransferase: YPDSF_0098.
Step 5: N-Acetylornithine <=> L-Ornithine. N-Acetylornithine + H2O <=> Acetate + L-Ornithine (R00669, EC 3.5.1.16). Catalysed by acetylornithine deacetylase: YPDSF_3538.

[Guanine ribonucleotide biosynthesis, IMP => GDP,GTP (module M00050, complete in this genome)]
Step 1: IMP <=> Xanthosine 5'-phosphate. IMP + NAD+ + H2O <=> Xanthosine 5'-phosphate + NADH + H+ (R01130, EC 1.1.1.205). Catalysed by IMP dehydrogenase: YPDSF_2216.
Step 2: Xanthosine 5'-phosphate <=> GMP. ATP + Xanthosine 5'-phosphate + Ammonia <=> AMP + Diphosphate + GMP (R01230, EC 6.3.5.2). Catalysed by GMP synthase (glutamine-hydrolysing): YPDSF_2215. Alternatively: ATP + Xanthosine 5'-phosphate + L-Glutamine + H2O <=> AMP + Diphosphate + GMP + L-Glutamate (R01231, EC 6.3.5.2). Catalysed by GMP synthase (glutamine-hydrolysing): YPDSF_2215.
Step 3: GMP <=> GDP. ATP + GMP <=> ADP + GDP (R00332, EC 2.7.4.8). Catalysed by guanylate kinase: YPDSF_3865.
Step 4: GDP <=> GTP. ATP + GDP <=> ADP + GTP (R00330, EC 2.7.4.6). Catalysed by nucleoside-diphosphate kinase: YPDSF_2228.

[Pyrimidine ribonucleotide biosynthesis, UMP => UDP/UTP,CDP/CTP (module M00052, complete in this genome)]
Step 1: UMP <=> UDP. ATP + UMP <=> ADP + UDP (R00158, EC 2.7.4.22). Catalysed by uridylate kinase: YPDSF_1666.
Step 2: UDP <=> UTP. ATP + UDP <=> ADP + UTP (R00156, EC 2.7.4.6). Catalysed by nucleoside-diphosphate kinase: YPDSF_2228.
Step 3: UTP <=> CTP. ATP + UTP + Ammonia <=> ADP + Orthophosphate + CTP (R00571, EC 6.3.4.2). Catalysed by CTP synthase: YPDSF_2982. Alternatively: ATP + UTP + L-Glutamine + H2O <=> ADP + Orthophosphate + CTP + L-Glutamate (R00573, EC 6.3.4.2). Catalysed by CTP synthase: YPDSF_2982.
Step 4: CTP <=> CDP. ATP + CDP <=> ADP + CTP (R00570, EC 2.7.4.6). Catalysed by nucleoside-diphosphate kinase: YPDSF_2228.

[Glucuronate degradation, glucuronate => pyruvate + glyceraldehyde-3P (module M00061, complete in this genome)]
Step 1: D-Glucuronate <=> D-Fructuronate (R01482, EC 5.3.1.12). Catalysed by glucuronate isomerase: YPDSF_0366.
Step 2: D-Fructuronate <=> D-Mannonate. D-Mannonate + NAD+ <=> D-Fructuronate + NADH + H+ (R02454, EC 1.1.1.57). Catalysed by fructuronate reductase: YPDSF_2414.
Step 3: D-Mannonate <=> 2-Dehydro-3-deoxy-D-gluconate. D-Mannonate <=> 2-Dehydro-3-deoxy-D-gluconate + H2O (R05606, EC 4.2.1.8). Catalysed by mannonate dehydratase: YPDSF_2413.
Step 4: 2-Dehydro-3-deoxy-D-gluconate <=> 2-Dehydro-3-deoxy-6-phospho-D-gluconate. ATP + 2-Dehydro-3-deoxy-D-gluconate <=> ADP + 2-Dehydro-3-deoxy-6-phospho-D-gluconate (R01541, EC 2.7.1.45). Catalysed by 2-dehydro-3-deoxygluconokinase: YPDSF_3356.
Step 5: 2-Dehydro-3-deoxy-6-phospho-D-gluconate <=> Pyruvate + D-Glyceraldehyde 3-phosphate. 2-Dehydro-3-deoxy-6-phospho-D-gluconate <=> D-Glyceraldehyde 3-phosphate + Pyruvate (R05605, EC 4.1.2.14). Catalysed by 2-dehydro-3-deoxyphosphogluconate aldolase / (4S)-4-hydroxy-2-oxoglutarate aldolase: YPDSF_1055.

[ADP-LDmanHep biosynthesis, sedoheptulose-7P => ADP-LDmanHep (module M00064, complete in this genome)]
Step 1: Sedoheptulose 7-phosphate <=> D-glycero-beta-D-manno-Heptose 7-phosphate (R05645, EC 5.3.1.28). Catalysed by D-sedoheptulose 7-phosphate isomerase: YPDSF_2871.
Step 2: D-glycero-beta-D-manno-Heptose 7-phosphate <=> D-glycero-beta-D-manno-Heptose 1,7-bisphosphate. ATP + D-glycero-beta-D-manno-Heptose 7-phosphate <=> ADP + D-glycero-beta-D-manno-Heptose 1,7-bisphosphate (R05646, EC 2.7.1.167). Catalysed by D-beta-D-heptose 7-phosphate kinase / D-beta-D-heptose 1-phosphate adenosyltransferase: YPDSF_0438.
Step 3: D-glycero-beta-D-manno-Heptose 1,7-bisphosphate <=> D-glycero-beta-D-manno-Heptose 1-phosphate. D-glycero-beta-D-manno-Heptose 1,7-bisphosphate + H2O <=> D-glycero-beta-D-manno-Heptose 1-phosphate + Orthophosphate (R05647, EC 3.1.3.82). Catalysed by D-glycero-D-manno-heptose 1,7-bisphosphate phosphatase: YPDSF_1637.
Step 4: D-glycero-beta-D-manno-Heptose 1-phosphate <=> ADP-D-glycero-beta-D-manno-heptose. ATP + D-glycero-beta-D-manno-Heptose 1-phosphate <=> Diphosphate + ADP-D-glycero-beta-D-manno-heptose (R05644, EC 2.7.7.70). Catalysed by D-beta-D-heptose 7-phosphate kinase / D-beta-D-heptose 1-phosphate adenosyltransferase: YPDSF_0438.
Step 5: ADP-D-glycero-beta-D-manno-heptose <=> ADP-L-glycero-beta-D-manno-heptose (R05176, EC 5.1.3.20). Catalysed by ADP-L-glycero-D-manno-heptose 6-epimerase: YPDSF_3847.

[Histidine degradation, histidine => N-formiminoglutamate => glutamate (module M00045, complete in this genome)]
Step 1: L-Histidine <=> Urocanate. L-Histidine <=> Urocanate + Ammonia (R01168, EC 4.3.1.3). Catalysed by histidine ammonia-lyase: YPDSF_3759.
Step 2: Urocanate <=> 4-Imidazolone-5-propanoate. 4-Imidazolone-5-propanoate <=> Urocanate + H2O (R02914, EC 4.2.1.49). Catalysed by urocanate hydratase: YPDSF_3760.
Step 3: 4-Imidazolone-5-propanoate <=> N-Formimino-L-glutamate. 4-Imidazolone-5-propanoate + H2O <=> N-Formimino-L-glutamate (R02288, EC 3.5.2.7). Catalysed by imidazolonepropionase: YPDSF_1151.
Step 4: N-Formimino-L-glutamate <=> N-Formyl-L-glutamate. N-Formimino-L-glutamate + H2O <=> N-Formyl-L-glutamate + Ammonia (R02286, EC 3.5.3.13). Catalysed by formimidoylglutamate deiminase: YPDSF_1149.
Step 5: N-Formyl-L-glutamate <=> L-Glutamate. N-Formyl-L-glutamate + H2O <=> Formate + L-Glutamate (R00525, EC 3.5.1.68). Catalysed by N-formylglutamate deformylase: YPDSF_1154.

[NAD biosynthesis, aspartate => quinolinate => NAD (module M00115, complete in this genome)]
Step 1: L-Aspartate <=> Iminoaspartate. L-Aspartate + Oxygen <=> Iminoaspartate + Hydrogen peroxide (R00481, EC 1.4.3.16). Catalysed by L-aspartate oxidase: YPDSF_1561.
Step 2: Iminoaspartate <=> Quinolinate. Quinolinate + 2 H2O + Orthophosphate <=> Iminoaspartate + Glycerone phosphate (R04292, EC 2.5.1.72). Catalysed by quinolinate synthase: YPDSF_2569.
Step 3: Quinolinate <=> Nicotinate D-ribonucleotide. Nicotinate D-ribonucleotide + Diphosphate + CO2 <=> Quinolinate + 5-Phospho-alpha-D-ribose 1-diphosphate (R03348, EC 2.4.2.19). Catalysed by nicotinate-nucleotide pyrophosphorylase (carboxylating): YPDSF_2930.
Step 4: Nicotinate D-ribonucleotide <=> Deamino-NAD+. ATP + Nicotinate D-ribonucleotide <=> Diphosphate + Deamino-NAD+ (R03005, EC 2.7.7.1, 2.7.7.18). Catalysed by nicotinate-nucleotide adenylyltransferase: YPDSF_2646; HTH-type transcriptional regulator, transcriptional repressor of NAD biosynthesis genes: YPDSF_3190.
Step 5: Deamino-NAD+ <=> NAD+. ATP + Deamino-NAD+ + L-Glutamine + H2O <=> AMP + Diphosphate + NAD+ + L-Glutamate (R00257, EC 6.3.5.1). Catalysed by NAD+ synthase (glutamine-hydrolysing): YPDSF_2257.

[Pantothenate biosynthesis, valine/L-aspartate => pantothenate (module M00119, complete in this genome)]
Step 1: L-Valine <=> 3-Methyl-2-oxobutanoic acid. Reaction R01214 (YPDSF_3511), as in step 5 of module M00019.
Step 2: 3-Methyl-2-oxobutanoic acid <=> 2-Dehydropantoate. 5,10-Methylenetetrahydrofolate + 3-Methyl-2-oxobutanoic acid + H2O <=> Tetrahydrofolate + 2-Dehydropantoate (R01226, EC 2.1.2.11). Catalysed by 3-methyl-2-oxobutanoate hydroxymethyltransferase: YPDSF_2955.
Step 3: 2-Dehydropantoate <=> (R)-Pantoate. (R)-Pantoate + NADP+ <=> 2-Dehydropantoate + NADPH + H+ (R02472, EC 1.1.1.169). Catalysed by 2-dehydropantoate 2-reductase: YPDSF_2806.
Step 4: New starting compound: L-Aspartate <=> beta-Alanine. L-Aspartate <=> beta-Alanine + CO2 (R00489, EC 4.1.1.11). Catalysed by aspartate 1-decarboxylase: YPDSF_2953.
Step 5: (R)-Pantoate + beta-Alanine <=> Pantothenate. ATP + (R)-Pantoate + beta-Alanine <=> AMP + Diphosphate + Pantothenate (R02473, EC 6.3.2.1). Catalysed by pantoate--beta-alanine ligase: YPDSF_2954.

[Coenzyme A biosynthesis, pantothenate => CoA (module M00120, complete in this genome)]
Step 1: Pantothenate <=> D-4'-Phosphopantothenate. ATP + Pantothenate <=> ADP + D-4'-Phosphopantothenate (R03018, EC 2.7.1.33). Catalysed by type I pantothenate kinase: YPDSF_3379.
Step 2: D-4'-Phosphopantothenate <=> (R)-4'-Phosphopantothenoyl-L-cysteine. CTP + D-4'-Phosphopantothenate + L-Cysteine <=> CMP + Diphosphate + (R)-4'-Phosphopantothenoyl-L-cysteine (R04231, EC 6.3.2.5). Catalysed by phosphopantothenoylcysteine decarboxylase / phosphopantothenate---cysteine ligase: YPDSF_3857.
Step 3: (R)-4'-Phosphopantothenoyl-L-cysteine <=> Pantetheine 4'-phosphate. (R)-4'-Phosphopantothenoyl-L-cysteine <=> Pantetheine 4'-phosphate + CO2 (R03269, EC 4.1.1.36). Catalysed by phosphopantothenoylcysteine decarboxylase / phosphopantothenate---cysteine ligase: YPDSF_3857.
Step 4: Pantetheine 4'-phosphate <=> Dephospho-CoA. ATP + Pantetheine 4'-phosphate <=> Diphosphate + Dephospho-CoA (R03035, EC 2.7.7.3). Catalysed by pantetheine-phosphate adenylyltransferase: YPDSF_3852.
Step 5: Dephospho-CoA <=> CoA. ATP + Dephospho-CoA <=> ADP + CoA (R00130, EC 2.7.1.24). Catalysed by dephospho-CoA kinase: YPDSF_2925.

[Biotin biosynthesis, pimeloyl-ACP/CoA => biotin (module M00123, complete in this genome)]
Step 1: Pimeloyl-[acyl-carrier protein] <=> 8-Amino-7-oxononanoate. Pimeloyl-[acyl-carrier protein] + L-Alanine <=> 8-Amino-7-oxononanoate + Acyl-carrier protein + CO2 (R10124, EC 2.3.1.47). Catalysed by 8-amino-7-oxononanoate synthase: YPDSF_2545.
Step 2: New starting compound: Pimeloyl-CoA <=> 8-Amino-7-oxononanoate. Pimeloyl-CoA + L-Alanine <=> 8-Amino-7-oxononanoate + CoA + CO2 (R03210, EC 2.3.1.47). Catalysed by 8-amino-7-oxononanoate synthase: YPDSF_2545.
Step 3: 8-Amino-7-oxononanoate <=> 7,8-Diaminononanoate. S-Adenosyl-L-methionine + 8-Amino-7-oxononanoate <=> S-Adenosyl-4-methylthio-2-oxobutanoate + 7,8-Diaminononanoate (R03231, EC 2.6.1.62). Catalysed by adenosylmethionine---8-amino-7-oxononanoate aminotransferase: YPDSF_2547.
Step 4: 7,8-Diaminononanoate <=> Dethiobiotin. ATP + 7,8-Diaminononanoate + CO2 <=> ADP + Orthophosphate + Dethiobiotin (R03182, EC 6.3.3.3). Catalysed by dethiobiotin synthetase: YPDSF_0864, YPDSF_2543.
Step 5: Dethiobiotin <=> Biotin. Dethiobiotin + Sulfur donor + 2 S-Adenosyl-L-methionine + 2 e- + 2 H+ <=> Biotin + 2 L-Methionine + 2 5'-Deoxyadenosine (R01078, EC 2.8.1.6). Catalysed by biotin synthase: YPDSF_2546.

[Homoprotocatechuate degradation, homoprotocatechuate => 2-oxohept-3-enedioate (module M00533, complete in this genome)]
Step 1: 3,4-Dihydroxyphenylacetate <=> 2-Hydroxy-5-carboxymethylmuconate semialdehyde. 3,4-Dihydroxyphenylacetate + Oxygen <=> 2-Hydroxy-5-carboxymethylmuconate semialdehyde (R03303, EC 1.13.11.15). Catalysed by 3,4-dihydroxyphenylacetate 2,3-dioxygenase: YPDSF_1359.
Step 2: 2-Hydroxy-5-carboxymethylmuconate semialdehyde <=> 5-Carboxymethyl-2-hydroxymuconate. 2-Hydroxy-5-carboxymethylmuconate semialdehyde + NAD+ + H2O <=> 5-Carboxymethyl-2-hydroxymuconate + NADH + H+ (R04418, EC 1.2.1.60). Catalysed by 5-carboxymethyl-2-hydroxymuconic-semialdehyde dehydrogenase: YPDSF_1360.
Step 3: 5-Carboxymethyl-2-hydroxymuconate <=> 5-Carboxy-2-oxohept-3-enedioate (R04379, EC 5.3.3.10). Catalysed by 5-carboxymethyl-2-hydroxymuconate isomerase: YPDSF_1358.
Step 4: 5-Carboxy-2-oxohept-3-enedioate <=> 2-Hydroxyhepta-2,4-dienedioate. 5-Carboxy-2-oxohept-3-enedioate <=> 2-Hydroxyhepta-2,4-dienedioate + CO2 (R04380, EC 4.1.1.68). Catalysed by 5-oxopent-3-ene-1,2,5-tricarboxylate decarboxylase / 2-hydroxyhepta-2,4-diene-1,7-dioate isomerase: YPDSF_1361, YPDSF_1362.
